One subsystem of NT5019 (franciscozorrilla/melanie_screen_GEMs), a genome-scale metabolic model of an organism or community that the file does not name: 8 reactions and 6 genes.
The model file names no subsystems; reactions are grouped by the subsystem or pathway that their identifiers have in BiGG, VMH, KEGG or MetaCyc, so a group may be only a fragment of its pathway.

1. 2-dehydro-3-deoxy-phosphogluconate aldolase, EC 4.1.2.55
   2-Dehydro-3-deoxy-D-gluconate 6-phosphate => Glyceraldehyde 3-phosphate + Pyruvate  (cytosol)
   Genes: NZ_CP085932_1_1962

2. Transketolase, EC 2.2.1.1
   Alpha-D-Ribose 5-phosphate + D-Xylulose 5-phosphate <=> Glyceraldehyde 3-phosphate + Sedoheptulose 7-phosphate  (cytosol)
   Genes: NZ_CP085932_1_2129

3. Transketolase, EC 2.2.1.1
   D-Erythrose 4-phosphate + D-Xylulose 5-phosphate <=> D-Fructose 6-phosphate + Glyceraldehyde 3-phosphate  (cytosol)
   Genes: NZ_CP085932_1_2129

4. Phosphofructokinase (s7p), EC 2.7.1.11
   ATP + Sedoheptulose 7-phosphate => ADP + H+ + Sedoheptulose 1,7-bisphosphate  (cytosol)
   Genes: NZ_CP085932_1_2198

5. Sedoheptulose-bisphosphatase, EC 3.1.3.37
   H2O + Sedoheptulose 1,7-bisphosphate => Phosphate + Sedoheptulose 7-phosphate  (cytosol)

6. Glucose 6 phosphate isomerase, EC 5.3.1.9
   D-Glucose 6-phosphate <=> Beta D glucose 6 phosphate  (cytosol)
   Genes: NZ_CP085932_1_1277

7. Ribose-5-phosphate isomerase, EC 5.3.1.6
   Alpha-D-Ribose 5-phosphate <=> D-Ribulose 5-phosphate  (cytosol)
   Genes: NZ_CP085932_1_2130

8. Ribulose 5-phosphate 3-epimerase, EC 5.1.3.1
   D-Ribulose 5-phosphate <=> D-Xylulose 5-phosphate  (cytosol)
   Genes: NZ_CP085932_1_2469

Subsystem: Pentose phosphate pathway